AGORA2 Bacillus subtilis subsp natto BEST195: Propanoate metabolism
Organism: Bacillus subtilis subsp natto BEST195
8 reactions and 12 genes.

1. Acetoacetyl Coenzyme A:Acetate Coa-Transferase, EC 6.2.1.16
   Acetoacetate + ATP + CoA → Acetoacetyl-CoA + AMP + Diphosphate  (cytosol)
   Genes: (BSNT_RS14550 or BSNT_RS10395 or BSNT_RS05765 or BSNT_RS02400 or BSNT_RS05810) and BSNT_RS10395

2. Acetate Coenzyme A Ligase (ADP-Forming), EC 6.2.1.13
   ATP + CoA + Propionate → ADP + phosphate + Propanoyl-CoA  (cytosol)
   Genes: BSNT_RS15075 and unknown gene

3. 2-Methylcitrate Synthase, EC 2.3.3.5
   H2O + Oxaloacetate + Propanoyl-CoA → 2-methylcitrate(3-) + CoA + H+  (cytosol)
   Genes: BSNT_RS12455

4. 2-methylcitrate dehydratase, EC 4.2.1.79
   2-methylcitrate(3-) → (Z)-but-2-ene-1,2,3-tricarboxylate + H2O  (cytosol)
   Genes: BSNT_RS12450

5. 2-Methylisocitrate Dehydratase, EC 4.2.1.99
   (Z)-but-2-ene-1,2,3-tricarboxylate + H2O ⇌ (2S,3R)-3-hydroxybutane-1,2,3-tricarboxylate  (cytosol)
   Genes: BSNT_RS10255

6. methylisocitrate lyase, EC 4.1.3.30
   (2S,3R)-3-hydroxybutane-1,2,3-tricarboxylate ⇌ Pyruvate + Succinate  (cytosol)
   Genes: BSNT_RS12445

7. Phosphate acetyltransferase, EC 2.3.1.8
   phosphate + Propanoyl-CoA → CoA + Propanoyl phosphate  (cytosol)
   Genes: BSNT_RS20035

8. Propionate kinase, EC 2.7.2.1
   ADP + Propanoyl phosphate ⇌ ATP + Propionate  (cytosol)
   Genes: BSNT_RS14960